A KEGG organism pathway
Organism: Escherichia coli O55:H7 RM12579 (EPEC) (Prokaryotes > Bacteria > Enterobacteria > Escherichia)
Derived from the reference map by orthology, which does not show that the pathway is active here.
Only part of this genome's gene assignments is listed here.

## Genes
- lacZ (ECO55CA74_02185): beta-D-galactosidase [K01190; EC 3.2.1.23]
- ebgA (ECO55CA74_18110): cryptic beta-D-galactosidase subunit alpha [K12111; EC 3.2.1.23]
- ebgC (ECO55CA74_18115): evolved beta-galactosidase subunit beta [K12112]

The pathway described above: Other glycan degradation - Escherichia coli O55:H7 RM12579 (EPEC)
KEGG pathway elr00511
Class: Metabolism > Glycan biosynthesis and metabolism
